Terpenoid backbone biosynthesis in Bacteroides intestinalis
Subsystem of 329854.0 (lanl/friendlyNets), a genome-scale metabolic model of Bacteroides intestinalis. It holds 13 reactions and 8 genes.
The model file names no subsystems; reactions are grouped by the subsystem or pathway that their identifiers have in BiGG, VMH, KEGG or MetaCyc, so a group may be only a fragment of its pathway.

1. 1-Deoxy-D-xylulose-5-phosphate isomeroreductase, EC 1.1.1.267
   2-C-methyl-D-erythritol4-phosphate + NADP <-> NADPH + H+ + 1-deoxy-D-xylulose5-phosphate  (cytosol)
   Genes: UCB39791.1

2. CTP: 2-C-Methyl-D-erythritol 4-phosphate cytidylyltransferase, EC 2.7.7.60
   CTP + 2-C-methyl-D-erythritol4-phosphate -> PPi + 4--cytidine5-diphospho-2-C-methyl-D-erythritol  (cytosol)
   Genes: UCB40052.1

3. ATP:4-(Cytidine 5'-diphospho)-2-C-methyl-D-erythritol 2-phosphotransferase, EC 2.7.1.148
   4--cytidine5-diphospho-2-C-methyl-D-erythritol + ATP -> ADP + H+ + 2-phospho-4--cytidine5-diphospho-2-C-methyl-D-erythritol  (cytosol)
   Genes: UCB39107.1

4. 2-Phospho-4-(cytidine 5'-diphospho)-2-C-methyl-D-erythritol CMP-lyase (cyclizing), EC 4.6.1.12
   2-phospho-4--cytidine5-diphospho-2-C-methyl-D-erythritol <-> 2-C-methyl-D-erythritol2-4-cyclodiphosphate + CMP  (cytosol)
   Genes: UCB40120.1

5. (E)-4-hydroxy-3-methylbut-2-en-1-yl-diphosphate:oxidized ferredoxinoxidoreductase (hydrating), EC 1.17.7.1
   2 H+ + 2-C-methyl-D-erythritol2-4-cyclodiphosphate + 2 Reducedferredoxin -> H2O + 1-Hydroxy-2-methyl-2-butenyl 4-diphosphate + 2 Oxidizedferredoxin  (cytosol)

6. 1-hydroxy-2-methyl-2-(E)-butenyl 4-diphosphate reductase (dmpp), EC 1.17.1.2
   1-Hydroxy-2-methyl-2-butenyl 4-diphosphate + NADH + H+ -> H2O + NAD + DMAPP  (cytosol)
   Genes: UCB39860.1

7. Isopentenyl-diphosphate delta3-delta2-isomerase, EC 5.3.3.2
   Isopentenyldiphosphate <-> DMAPP  (cytosol)
   Genes: UCB39988.1 or UCB41673.1

8. Dimethylallyl-diphosphate:isopentenyl-diphosphate, EC 2.5.1.1
   Isopentenyldiphosphate + DMAPP -> Geranyldiphosphate + PPi + H+  (cytosol)

9. Geranyl-diphosphate:isopentenyl-diphosphate geranyltrans-transferase, EC 2.5.1.10
   Isopentenyldiphosphate + Geranyldiphosphate -> PPi + H+ + Farnesyldiphosphate  (cytosol)

10. trans,trans-Farnesyl-diphosphate:isopentenyl-diphosphate farnesyltranstransferase, EC 2.5.1.29
   Isopentenyldiphosphate + Farnesyldiphosphate -> Geranylgeranyl diphosphate + PPi + H+  (cytosol)
   Genes: UCB39856.1

11. (2E,6E)-farnesyl-diphosphate:isopentenyl-diphosphate farnesyltranstransferase (adding 4 isopentenyl units), EC 2.5.1.30
   4 Isopentenyldiphosphate + Farnesyldiphosphate -> 4 PPi + 4 H+ + all-trans-Heptaprenyl diphosphate  (cytosol)

12. isopentenyl-diphosphate:NAD(P)+ oxidoreductase, EC 1.17.1.2
   NADPH + H+ + 1-Hydroxy-2-methyl-2-butenyl 4-diphosphate -> H2O + NADP + Isopentenyldiphosphate  (cytosol)
   Genes: UCB39860.1

13. (2E,6E)-farnesyl-diphosphate:isopentenyl-diphosphate cistransferase (adding 8 isopentenyl units), EC 2.5.1.31
   7 Isopentenyldiphosphate + trans,trans,cis-Geranylgeranyl diphosphate -> 7 PPi + 7 H+ + Bactoprenyl diphosphate  (cytosol)

Genes: UCB39856.1, UCB39791.1, UCB39988.1, UCB41673.1, UCB40120.1, UCB39107.1, UCB39860.1, UCB40052.1